Folate Metabolism in Bacillus subtilis subsp. subtilis str. 168
Subsystem of Mergem of Model Exported from COBRA Toolbox translated to bigg (mergem v1.1.0) (felipeg210303/Bacillus_GEMs_Paper), a genome-scale metabolic model of Bacillus subtilis subsp. subtilis str. 168. It holds 4 reactions and 3 genes.
The model file names no subsystems; reactions are grouped by the subsystem or pathway that their identifiers have in BiGG, VMH, KEGG or MetaCyc, so a group may be only a fragment of its pathway.

1. Methenyltetrahydrofolate cyclohydrolase (EC 3.5.4.9)|Methylenetetrahydrofolate dehydrogenase (NADP+) (EC 1.5.1.5)
   ATP|Adenosine 5'-triphosphate|atp + Formate|Methanoic acid|Formic acid|formate|FORM + Tetrahydrofolate|5,6,7,8-Tetrahydrofolate|Tetrahydrofolic acid|THF|(6S)-Tetrahydrofolate|(6S)-Tetrahydrofolic acid|(6S)-THFA|tetrahydrofolate|5-6-7-8-Tetrahydrofolate|thf -> 10-Formyltetrahydrofolate|10-Formyl-THF|10-formyltetrahydrofolate|10-formyl-thf + ADP|Adenosine 5'-diphosphate|adp + Orthophosphate|Phosphate|Phosphoric acid|Orthophosphoric acid|phosphate|pi  (unknown or cytosol or extracellular)
   Genes: folD [BSU24310]

2. Methenyltetrahydrofolate cyclohydrolase (EC 3.5.4.9)|Methylenetetrahydrofolate dehydrogenase (NADP+) (EC 1.5.1.5), EC 1.5.1.15
   H2O|Water|HO-|OH-|h2o + 5,10-Methenyltetrahydrofolate|5,10-methenyltetrahydrofolate|5-10-Methenyltetrahydrofolate <-> 10-Formyltetrahydrofolate|10-Formyl-THF|10-formyltetrahydrofolate|10-formyl-thf + H+|h+  (unknown or cytosol or extracellular)
   Genes: folD [BSU24310]

3. 5,10-methylenetetrahydrofolate reductase (EC 1.5.1.20)|homolog of homocysteine-binding domain
   5-Methyltetrahydrofolate|5-methyltetrahydrofolate + NADP+|NADP|Nicotinamide adenine dinucleotide phosphate|beta-Nicotinamide adenine dinucleotide phosphate|TPN|Triphosphopyridine nucleotide|Nicotinamide adenine dinucleotide phosphate -|Nicotinamideadeninedinucleotidephosphate|nadp <-> H+|h+ + 5,10-Methylenetetrahydrofolate|(6R)-5,10-Methylenetetrahydrofolate|5,10-Methylene-THF|5,10-methylenetetrahydrofolate|5-10-Methylenetetrahydrofolate|5,10-methylene-thf + NADPH|TPNH|Nicotinamide adenine dinucleotide phosphate - reduced|Nicotinamideadeninedinucleotidephosphate-reduced|nadph  (unknown or cytosol or extracellular)
   Genes: samT [BSU11010]

4. Dihydropteroate synthase (EC 2.5.1.15)
   4-Aminobenzoate|ABEE|4-Aminobenzoic acid|p-Aminobenzoate|4-aminobenzoate|p-aminobenzoate + 2-Amino-7,8-dihydro-4-hydroxy-6-(diphosphooxymethyl)pteridine|2-Amino-4-hydroxy-6-hydroxymethyl-7,8-dihydropteridine diphosphate|7,8-Dihydropterin pyrophosphate|2-amino-4-hydroxy-6-hydroxymethyl-7,8-dihydropteridine diphosphate|2-Amino-4-hydroxy-6-hydroxymethyl-7-8-dihydropteridinediphosphate|6-hydroxymethyl-dihydropterin pyrophosphate -> Dihydropteroate|7,8-Dihydropteroate|dihydropteroate|7,8-dihydropteroate + Pyrophosphate|Pyrophosphoric acid|Diphosphate|PPi|diphosphate|pyrophosphate  (unknown or cytosol or extracellular)
   Genes: folP [BSU00770]